L-asparagine biosynthesis III (tRNA-dependent) in Enterobacter hormaechei
Subsystem of Enterobacter-Hormaechei (paromita98/RECONSTRUCTION-OF-GENOME-SCALE-METABOLIC-MODEL), a genome-scale metabolic model of Enterobacter hormaechei. It holds 5 reactions and 2 genes.

1. L-Glutamine amidohydrolase (rxn00189_c0), EC 3.5.1.38, 3.5.1.2
   H2O + L-Glutamine -> NH3 + L-Glutamate  (cytosol)
   Genes: NZ_CP035385_1_3058313_3058900
   KEGG R00256; MetaNetX MNXR100030

2. D-Glutamine amidohydrolase (rxn01153_c0), EC 3.5.1.38, 3.5.1.2
   H2O + D-Glutamine -> NH3 + D-Glutamate  (cytosol)
   Genes: NZ_CP035385_1_3058313_3058900
   KEGG R01579; MetaNetX MNXR107063

3. L-Aspartate:tRNA(Asp) ligase (AMP-forming) (rxn06936_c0), EC 6.1.1.23
   ATP + L-Aspartate + tRNA(Asp) <-> PPi + H+ + AMP + L-Aspartyl-tRNA(Asp)  (cytosol)
   Genes: NZ_CP035385_1_2853298_2851547
   KEGG R05577; MetaNetX MNXR96101

4. L-Aspartate:tRNAAsn ligase (AMP-forming) (rxn06433_c0), EC 6.1.1.23
   ATP + L-Aspartate + tRNA(Asn) -> PPi + H+ + AMP + Asp-tRNA(Asn)  (cytosol)
   Genes: NZ_CP035385_1_2853298_2851547
   KEGG R03647; MetaNetX MNXR96102

5. asparaginyl-tRNA synthase (glutamine-hydrolysing) (rxn90115_c0), EC 6.3.5.6
   2 H2O + ATP + L-Glutamine + Asp-tRNA(Asn) -> Phosphate + 2 H+ + ADP + L-Glutamate + L-Asparagine + tRNA(Asn)  (cytosol)